Cardiolipin Biosynthesis CL(11:0/11:0/12:0/18:0) (SMP0606092)

Organism: Rattus norvegicus
Category: Metabolite Pathway / Metabolic
Propagated by homology from SMP0182457

Description:
Cardiolipin (CL) is an important component of the inner mitochondrial membrane where it constitutes about 20% of the total lipid composition. It is essential for the optimal function of numerous enzymes that are involved in mitochondrial energy metabolism (Wikipedia). Cardiolipin biosynthesis occurs mainly in the mitochondria, but there also exists an alternative synthesis route for CDP-diacylglycerol that takes place in the endoplasmic reticulum. This second route may supplement this pathway. All membrane-localized enzymes are coloured dark green in the image. First, dihydroxyacetone phosphate (or glycerone phosphate) from glycolysis is used by the cytosolic enzyme glycerol-3-phosphate dehydrogenase [NAD(+)] to synthesize sn-glycerol 3-phosphate. Second, the mitochondrial outer membrane enzyme glycerol-3-phosphate acyltransferase esterifies an acyl-group to the sn-1 position of sn-glycerol 3-phosphate to form 1-acyl-sn-glycerol 3-phosphate (lysophosphatidic acid or LPA). Third, the enzyme 1-acyl-sn-glycerol-3-phosphate acyltransferase converts LPA into phosphatidic acid (PA or 1,2-diacyl-sn-glycerol 3-phosphate) by esterifying an acyl-group to the sn-2 position of the glycerol backbone. PA is then transferred to the inner mitochondrial membrane to continue cardiolipin synthesis. Fourth, magnesium-dependent phosphatidate cytidylyltransferase catalyzes the conversion of PA into CDP-diacylglycerol. Fifth, CDP-diacylglycerol--glycerol-3-phosphate 3-phosphatidyltransferase synthesizes phosphatidylglycerophosphate (PGP). Sixth, phosphatidylglycerophosphatase and protein-tyrosine phosphatase dephosphorylates PGP to form phosphatidylglycerol (PG). Last, cardiolipin synthase catalyzes the synthesis of cardiolipin by transferring a phosphatidyl group from a second CDP-diacylglycerol to PG. It requires a divalent metal cation cofactor.

References:
PMID 15057822, PMID 22673903, PMID 15489334, PMID 15632090